One subsystem of Stanieria-Cyanosphaera (paromita98/RECONSTRUCTION-OF-GENOME-SCALE-METABOLIC-MODEL), a genome-scale metabolic model of Stanieria cyanosphaera: 4 reactions and 8 genes.

1. ATP phosphohydrolase (protein-secreting), EC 7.1.2.2, 3.6.3.14
   H2O + ATP → Phosphate + H+ + ADP  (cytosol)
   Genes: NC_019748_1_3659313_3657898 or NC_019748_1_125897_126688 or NC_019748_1_1510706_1512169 or NC_019748_1_2039698_2038235 or NC_019748_1_2437356_2436187 or NC_019748_1_357924_359420 or NC_019748_1_871704_873170

2. UDP-N-acetyl-D-glucosamine 2-epimerase, EC 5.1.3.14
   H2O + UDP-N-acetylglucosamine → UDP + N-Acetyl-D-mannosamine  (cytosol)
   Genes: NC_019748_1_3151327_3152409

3. UDP-N-acetyl-D-glucosamine 2-epimerase, EC 5.1.3.14
   UDP-N-acetylglucosamine ⇌ UDP-N-acetyl-D-mannosamine  (cytosol)
   Genes: NC_019748_1_3151327_3152409

4. N-acetyl-D-mannosamine N-acetylmannosaminohydrolase, EC 5.1.3.14
   H2O + UDP-N-acetyl-D-mannosamine → UDP + N-Acetyl-D-mannosamine  (cytosol)
   Genes: NC_019748_1_3151327_3152409

Subsystem: poly(ribitol phosphate) wall teichoic acid biosynthesis II (S. aureus)